AGORA2 Streptococcus agalactiae LMG 15092: Histidine metabolism
Organism: Streptococcus agalactiae LMG 15092
12 reactions and 4 genes.

1. ATP phosphoribosyltransferase (ATPPRT), EC 2.4.2.17
   ATP + 5-Phospho-alpha-D-ribose 1-diphosphate → Diphosphate + 1-(5-Phosphoribosyl)-ATP  (cytosol)
   MetaNetX MNXR68424

2. phosphoribosyl-ATP pyrophosphatase (PRATPP), EC 3.6.1.31
   H2O + 1-(5-Phosphoribosyl)-ATP → H+ + Diphosphate + 1-(5-Phosphoribosyl)-AMP  (cytosol)
   MetaNetX MNXR4426

3. phosphoribosyl-AMP cyclohydrolase (PRAMPC), EC 3.5.4.19
   H2O + 1-(5-Phosphoribosyl)-AMP → 1-(5-Phosphoribosyl)-5-[(5-phosphoribosylamino)methylideneamino]imidazole-4-carboxamide  (cytosol)
   MetaNetX MNXR4424

4. 1-(5-phosphoribosyl)-5-[(5-phosphoribosylamino)methylideneamino)imidazole-4-carboxamide isomerase (PRMICI), EC 5.3.1.16
   1-(5-Phosphoribosyl)-5-[(5-phosphoribosylamino)methylideneamino]imidazole-4-carboxamide ⇌ 5-[(5-phospho-1-deoxyribulos-1-ylamino)methylideneamino]-1-(5-phosphoribosyl)imidazole-4-carboxamide  (cytosol)
   MetaNetX MNXR4439

5. Imidazole-glycerol-3-phosphate synthase (IG3PS), EC 2.4.2.-
   L-glutamine + 5-[(5-phospho-1-deoxyribulos-1-ylamino)methylideneamino]-1-(5-phosphoribosyl)imidazole-4-carboxamide → 5-Amino-1-(5-Phospho-D-ribosyl)imidazole-4-carboxamide + D-erythro-1-(Imidazol-4-yl)glycerol 3-phosphate + L-glutamate + H+  (cytosol)
   MetaNetX MNXR31741

6. imidazoleglycerol-phosphate dehydratase (IGPDH), EC 4.2.1.19
   D-erythro-1-(Imidazol-4-yl)glycerol 3-phosphate → H2O + 3-(Imidazol-4-yl)-2-oxopropyl phosphate  (cytosol)
   MetaNetX MNXR3090

7. Histidinol-phosphate aminotransferase (EC 2.6.1.9) (HSTPTr)
   2-Oxoglutarate + L-Histidinol phosphate ⇌ L-glutamate + 3-(Imidazol-4-yl)-2-oxopropyl phosphate  (cytosol)
   MetaNetX MNXR31722

8. formimidoylglutamase (FGLU), EC 3.5.3.8
   N-Formimidoyl-L-glutamate + H2O + H+ → Formamide + L-glutamate  (cytosol)
   Genes: SAG0088_RS119060
   MetaNetX MNXR33152

9. histidinol-phosphatase (HISTP), EC 3.1.3.15
   H2O + L-Histidinol phosphate → L-Histidinol + phosphate  (cytosol)
   MetaNetX MNXR2969

10. histidinol dehydrogenase (HISTD), EC 1.1.1.23
   H2O + L-Histidinol + 2 NAD+ → 3 H+ + L-histidine + 2 NADH  (cytosol)
   MetaNetX MNXR2968

11. Histidine Decarboxylase (HISDC), EC 4.1.1.22, 4.1.1.28
   H+ + L-histidine → CO2 + Histamine  (cytosol)
   Genes: WP_000019267.1 or SAG0088_RS116245
   Rhea 20843; KEGG R01167; MetaNetX MNXR100581

12. N-Formyl-L-aspartate amidohydrolase (NFASPAH)
   H2O + N-Formyl-L-aspartate ⇌ L-aspartate + Formate  (cytosol)
   Genes: SAG0088_RS112050

Genes: SAG0088_RS119060, WP_000019267.1, SAG0088_RS116245, SAG0088_RS112050